blankName (QuantitativeBiology/ai-hackathon-humangem): Glycosylphosphatidylinositol (GPI)-anchor biosynthesis
Organism: Homo sapiens
31 reactions and 28 genes.

1. dolichyl-beta-D-mannosyl-phosphate:protein-serine O-D-mannosyltransferase (MAR08378), EC 2.4.1.109
   dolichyl-phosphate + H+ + O-D-mannosylprotein <=> [protein]-L-serine + dolichyl-phosphate-D-mannose  (cytosol)
   Genes: POMT2 or POMT1

2. MAR08379, EC 2.4.1.198
   PI pool + UDP-N-acetylglucosamine => H+ + N-acetyl-D-glucosaminylphosphatidylinositol + UDP  (cytosol)
   Genes: (PIGQ and PIGH and PIGC and PIGA) or HERC3 or PYURF or PIGP or PIGY

3. MAR08380, EC 3.5.1.89
   H2O + N-acetyl-D-glucosaminylphosphatidylinositol => 6-(alpha-D-glucosaminyl)-1-phosphatidyl-1D-myo-inositol + acetate  (cytosol)
   Genes: PIGL

4. MAR08381, EC 2.3.-.-
   6-(alpha-D-glucosaminyl)-1-phosphatidyl-1D-myo-inositol + palmitoyl-CoA => CoA + glucosaminyl-acylphosphatidylinositol  (cytosol)
   Genes: PIGW

5. MAR07185, EC 2.4.1.198
   PI pool + UDP-N-acetylglucosamine => H+ + N-acetyl-D-glucosaminylphosphatidylinositol + UDP  (endoplasmic reticulum)
   Genes: (PIGQ and PIGH and PIGC and PIGA) or HERC3 or PYURF or PIGP or PIGY

6. MAR07186, EC 3.5.1.89
   H2O + N-acetyl-D-glucosaminylphosphatidylinositol => 6-(alpha-D-glucosaminyl)-1-phosphatidyl-1D-myo-inositol + acetate  (endoplasmic reticulum)
   Genes: PIGL

7. glycoprotein-phosphatidylinositol phosphatidohydrolase (MAR07188), EC 3.1.4.50
   6-(alpha-D-glucosaminyl)-1-phosphatidyl-1D-myo-inositol + H2O => 6-(alpha-D-glucosaminyl)-1D-myo-inositol + 2 H+ + phosphatidate-LD-PI pool  (endoplasmic reticulum)
   Genes: GPLD1

8. MAR07187, EC 2.3.-.-
   6-(alpha-D-glucosaminyl)-1-phosphatidyl-1D-myo-inositol + palmitoyl-CoA => CoA + glucosaminyl-acylphosphatidylinositol  (endoplasmic reticulum)
   Genes: PIGW

9. MAR08383, EC 2.4.1.-
   dolichyl-phosphate-D-mannose + glucosaminyl-acylphosphatidylinositol => dolichyl-phosphate + H+ + mgacpail heparan sulfate  (endoplasmic reticulum)
   Genes: PIGM and PIGX

10. MAR08384, EC 2.4.1.-
   dolichyl-phosphate-D-mannose + mgacpail heparan sulfate => dolichyl-phosphate + H+ + m2gacpail heparan sulfate  (endoplasmic reticulum)
   Genes: PIGV

11. MAR08385, EC 2.4.1.-
   dolichyl-phosphate-D-mannose + m2gacpail heparan sulfate => dolichyl-phosphate + H+ + m3gacpail heparan sulfate  (endoplasmic reticulum)
   Genes: PIGB

12. MAR08393
   m3gacpail heparan sulfate + PE-LD pool => 1,2-diacylglycerol-LD-PE pool + em3gacpail heparan sulfate  (endoplasmic reticulum)
   Genes: PIGF or PIGO or PIGG

13. MAR08395
   em3gacpail heparan sulfate + PE-LD pool => 1,2-diacylglycerol-LD-PE pool + emem2gacpail heparan sulfate  (endoplasmic reticulum)
   Genes: PIGF or PIGG

14. MAR08399, EC 2.7.-.-
   emem2gacpail heparan sulfate + PE-LD pool => 1,2-diacylglycerol-LD-PE pool + gpi heparan sulfate  (endoplasmic reticulum)
   Genes: PIGN

15. MAR08404
   glycophosphatidylinositol-(GPI)-anchored-protein-precursor + gpi heparan sulfate => gpi_prot heparan sulfate + gpi_sig  (endoplasmic reticulum)
   Genes: PIGS and PIGU and PIGT and PIGK and GPAA1

16. MAR08405, EC 3.1.-.-
   gpi_prot heparan sulfate + H2O => dgpi_prot heparan sulfate + H+ + palmitate  (endoplasmic reticulum)
   Genes: PGAP1

17. MAR08397, EC 2.7.-.-
   em3gacpail heparan sulfate + PE-LD pool => 1,2-diacylglycerol-LD-PE pool + em2emgacpail heparan sulfate  (endoplasmic reticulum)
   Genes: PIGN

18. MAR08390, EC 2.4.1.-
   dolichyl-phosphate-D-mannose + em2emgacpail heparan sulfate => dolichyl-phosphate + H+ + mem2emgacpail heparan sulfate  (endoplasmic reticulum)
   Genes: PIGZ

19. MAR08407
   glycophosphatidylinositol-(GPI)-anchored-protein-precursor + mem2emgacpail heparan sulfate => gpi_sig + mem2emgacpail_prot heparan sulfate  (endoplasmic reticulum)
   Genes: PIGS and PIGU and PIGT and PIGK and GPAA1

20. MAR08398
   em2emgacpail heparan sulfate + PE-LD pool => 1,2-diacylglycerol-LD-PE pool + gpi heparan sulfate  (endoplasmic reticulum)
   Genes: PIGF or PIGG

21. MAR08402
   em2emgacpail heparan sulfate + glycophosphatidylinositol-(GPI)-anchored-protein-precursor => em2emgacpail_prot heparan sulfate + gpi_sig  (endoplasmic reticulum)
   Genes: PIGS and PIGU and PIGT and PIGK and GPAA1

22. MAR08403, EC 3.1.-.-
   em2emgacpail_prot heparan sulfate + H2O => dem2emgacpail_prot heparan sulfate + H+ + palmitate  (endoplasmic reticulum)
   Genes: PGAP1

23. MAR08394, EC 2.7.-.-
   m3gacpail heparan sulfate + PE-LD pool => 1,2-diacylglycerol-LD-PE pool + m2emgacpail heparan sulfate  (endoplasmic reticulum)
   Genes: PIGN

24. MAR08389, EC 2.4.1.-
   dolichyl-phosphate-D-mannose + m2emgacpail heparan sulfate => dolichyl-phosphate + H+ + m3emgacpail heparan sulfate  (endoplasmic reticulum)
   Genes: PIGZ

25. MAR08401
   m3emgacpail heparan sulfate + PE-LD pool => 1,2-diacylglycerol-LD-PE pool + mem2emgacpail heparan sulfate  (endoplasmic reticulum)
   Genes: PIGF or PIGO or PIGG

26. MAR08396
   m2emgacpail heparan sulfate + PE-LD pool => 1,2-diacylglycerol-LD-PE pool + em2emgacpail heparan sulfate  (endoplasmic reticulum)
   Genes: PIGF or PIGO or PIGG

27. MAR08406
   glycophosphatidylinositol-(GPI)-anchored-protein-precursor + m3gacpail heparan sulfate => gpi_sig + m3gacpail_prot heparan sulfate  (endoplasmic reticulum)
   Genes: PIGS and PIGU and PIGT and PIGK and GPAA1

28. MAR08392, EC 2.7.-.-
   m2gacpail heparan sulfate + PE-LD pool => 1,2-diacylglycerol-LD-PE pool + memgacpail heparan sulfate  (endoplasmic reticulum)
   Genes: PIGN

29. MAR08388, EC 2.4.1.-
   dolichyl-phosphate-D-mannose + memgacpail heparan sulfate => dolichyl-phosphate + H+ + m2emgacpail heparan sulfate  (endoplasmic reticulum)
   Genes: PIGB

30. MAR08391, EC 2.7.-.-
   mgacpail heparan sulfate + PE-LD pool => 1,2-diacylglycerol-LD-PE pool + emgacpail heparan sulfate  (endoplasmic reticulum)
   Genes: PIGN

31. MAR08387, EC 2.4.1.-
   dolichyl-phosphate-D-mannose + emgacpail heparan sulfate => dolichyl-phosphate + H+ + memgacpail heparan sulfate  (endoplasmic reticulum)
   Genes: PIGV

Genes: GPLD1, POMT2, POMT1, PIGQ, PIGH, PIGC, PIGA, HERC3, PYURF, PIGP, PIGY, PIGL, PIGW, PIGM, PIGX, PIGV, PIGB, PIGZ, PIGN, PIGF, PIGO, PIGG, PIGS, PIGU, PIGT, PIGK, GPAA1, PGAP1